D-Glutamine and D-glutamate metabolism in Bacillus thuringiensis subsp. konkukian (strain 97-27)
Subsystem of Path2Models BMID000000141862, a genome-scale metabolic model of Bacillus thuringiensis subsp. konkukian (strain 97-27). It holds 7 reactions and 25 genes.
The model assigns no subsystems; reactions are grouped by the KEGG pathway of their KEGG reaction, so a group may be only a fragment of its pathway. Arrows are two-way because the pipeline did not curate directions.

- H2O + L-glutamine zwitterion ⇌ NH4(+) + L-glutamate in the intracellular. L-Glutamine amidohydrolase (EC 1.4.1.13, 1.4.7.1, 3.5.1.2, 3.5.1.38, 4.3.3.6, 6.3.5.4, 6.3.5.5), encoded by BT9727_0414 or BT9727_2907 or BT9727_3449 or MetaCyc_GJID_474_MONOMER or MetaCyc_GJID_501_MONOMER or MetaCyc_GJID_1145_MONOMER or MetaCyc_GJID_1672_MONOMER or MetaCyc_GJID_2118_MONOMER or MetaCyc_GJID_2985_MONOMER or MetaCyc_GJID_3063_MONOMER or MetaCyc_GJID_3473_MONOMER or MetaCyc_GJID_3702_MONOMER or MetaCyc_GJID_3703_MONOMER.
- H2O + NAD(+) + L-glutamate ⇌ H(+) + NADH(2-) + NH4(+) + 2-oxoglutarate in the intracellular. L-glutamate:NAD+ oxidoreductase (deaminating) (EC 1.4.1.2, 1.4.1.3, 1.4.1.4), encoded by BT9727_1373 or BT9727_0441 or BT9727_1426.
- H2O + NADP(+) + L-glutamate ⇌ H(+) + NH4(+) + 2-oxoglutarate + NADPH in the intracellular. L-Glutamate:NADP+ oxidoreductase (deaminating) (EC 1.4.1.13, 1.4.1.2, 1.4.1.3, 1.4.1.4), encoded by BT9727_0441 or BT9727_1373 or BT9727_1426 or MetaCyc_GJID_501_MONOMER or MetaCyc_GJID_1461_MONOMER.
- NH4(+) + D-glutamate ⇌ D-glutamine + H2O in the intracellular. D-Glutamine amidohydrolase (EC 3.5.1.2, 3.5.1.35, 3.5.1.38), encoded by BT9727_0414 or BT9727_2907.
- L-glutamate ⇌ D-glutamate in the intracellular. glutamate racemase (EC 5.1.1.3), encoded by BT9727_0755 or BT9727_4220 or MetaCyc_GJID_851_MONOMER or MetaCyc_GJID_4292_MONOMER.
- H(+) + ADP + phosphate + UDP-N-acetylmuramoyl-L-alanyl-D-glutamate(4-) ⇌ UDP-N-acetylmuramoyl-L-alaninate(3-) + ATP + D-glutamate in the intracellular. UDP-N-acetylmuramoyl-L-alanine:D-glutamate ligase(ADP-forming) (EC 6.3.2.9), encoded by BT9727_3654 or MetaCyc_GJID_3728_MONOMER.
- H(+) + UDP-N-acetylmuramoyl-L-alaninate(3-) + ADP + phosphate ⇌ ATP + L-alanine zwitterion + UDP-N-acetyl-alpha-D-muramate in the intracellular. UDP-N-acetylmuramate:L-alanine ligase (ADP-forming) (EC 6.3.2.8), encoded by BT9727_4420 or MetaCyc_GJID_4490_MONOMER.